gamma-resorcylate degradation II in Diaphorobacter nitroreducens
Subsystem of Diaphorobacter-nitroreducens (paromita98/RECONSTRUCTION-OF-GENOME-SCALE-METABOLIC-MODEL), a genome-scale metabolic model of Diaphorobacter nitroreducens. It holds 3 reactions and 6 genes.

1. 3-oxoadipate:NAD+ oxidoreductase (rxn02141_c0), EC 1.3.1.32
   H+ + NADH + Maleylacetate → NAD + 3-Oxoadipate  (cytosol)
   Genes: NZ_CP016278_1_1146172_1147626 or NZ_CP016278_1_1242320_1243795 or NZ_CP016278_1_2094797_2096215 or NZ_CP016278_1_2209637_2208204 or NZ_CP016278_1_470053_468872 or NZ_CP016278_1_747386_745956
   KEGG R02988; MetaNetX MNXR107871

2. 3-oxoadipate:NADP+ oxidoreductase (rxn02142_c0), EC 1.3.1.32
   H+ + NADPH + Maleylacetate → NADP + 3-Oxoadipate  (cytosol)
   Genes: NZ_CP016278_1_1146172_1147626 or NZ_CP016278_1_1242320_1243795 or NZ_CP016278_1_2094797_2096215 or NZ_CP016278_1_2209637_2208204 or NZ_CP016278_1_470053_468872 or NZ_CP016278_1_747386_745956
   KEGG R02989; MetaNetX MNXR107872

3. maleylacetate reductase (rxn16086_c0), EC 1.3.1.32
   H+ + NADH + 5-Methylmaleylacetate → NAD + 2-Methyl-3-oxoadipate  (cytosol)
   Genes: NZ_CP016278_1_1146172_1147626 or NZ_CP016278_1_1242320_1243795 or NZ_CP016278_1_2094797_2096215 or NZ_CP016278_1_2209637_2208204 or NZ_CP016278_1_470053_468872 or NZ_CP016278_1_747386_745956